Glycerophospholipid metabolism in Finegoldia magna SY403409CC001050417
Subsystem of AGORA2 Finegoldia magna SY403409CC001050417, a genome-scale metabolic model of Finegoldia magna SY403409CC001050417, version 2.01. It holds 81 reactions and 7 genes.

reaction | equation | compartment | EC | gene rule | PMID
AIHPDCOATA: 14-methyl-hexa-decanoyl-ACP[acyl-carrier-protein] transferase | 14-methyl-hexa-decanoyl-ACP + Coenzyme A <-> acyl carrier protein + fa12coa,Anteiso-C17:0 CoA Anteisoheptadecanoyl-CoA | cytosol | 2.3.1.180 | - | -
2MBCOATA: 2-methylbutanoyl-CoA[acyl-carrier-protein] transferase | 2-methylbutanoyl-CoA(4-) + acyl carrier protein <-> 2-methylbutanoyl-ACP,2-methylbutyryl-ACP + Coenzyme A | cytosol | 2.3.1.180 | - | -
IHPDCOATA: 15-methyl-hexa-decanoyl-ACP[acyl-carrier-protein] transferase | 15-methyl-hexa-decanoyl-ACP + Coenzyme A <-> acyl carrier protein + fa11coa, Iso-C17:0 CoA Isoheptadecanoyl-CoA | cytosol | 2.3.1.180 | - | -
IVCOATA: 3-methylbutanoyl-CoA[acyl-carrier-protein] transferase | acyl carrier protein + Isovaleryl-CoA <-> 3-methylbutanoyl-ACP,isovaleryl-ACP + Coenzyme A | cytosol | 2.3.1.180 | - | -
ACOAAGPATI17: isoheptadecanoyl-1-acylglycerol-3-phosphate O-acyltransferase | 1-isoheptadecanoyl-sn-glycerol 3-phosphate (15-methyl-hexadecanoyl, iso-C17) + fa11coa, Iso-C17:0 CoA Isoheptadecanoyl-CoA -> Coenzyme A + 1,2-diisoheptadecanoyl-sn-glycerol 3-phosphate (15-methyl-hexadecanoyl, iso-C17) | cytosol | 2.3.1.51 | - | -
DASYNI17: isoheptadecanoyl-phosphatidate cytidylyltransferase | CTP + proton + 1,2-diisoheptadecanoyl-sn-glycerol 3-phosphate (15-methyl-hexadecanoyl, iso-C17) -> CDP-1,2-diisoheptadecanoylglycerol (15-methyl-hexadecanoyl, iso-C17) + Diphosphate | cytosol | 2.7.7.41 | HMPREF9489_RS05480 | -
PGSAI17: isoheptadecanoyl-CDPdiacylglycerolsn-glycerol-3-phosphate 3-phosphatidyltransferase | CDP-1,2-diisoheptadecanoylglycerol (15-methyl-hexadecanoyl, iso-C17) + Glycerol 3-phosphate -> CMP + proton + Phosphatidylglycerophosphate (15-methyl-hexadecanoyl, iso-C17) | cytosol | 2.7.8.5 | HMPREF9489_RS07115 | -
PGPPI17: isoheptadecanoyl-Phosphatidylglycerophosphate phosphohydrolase | Water + Phosphatidylglycerophosphate (15-methyl-hexadecanoyl, iso-C17) -> Phosphatidylglycerol (15-methyl-hexadecanoyl, iso-C17) + hydrogenphosphate | cytosol | 3.1.3.27 | - | -
CLPNSI17: isoheptadecanoyl-cardiolipin synthase | 2 Phosphatidylglycerol (15-methyl-hexadecanoyl, iso-C17) <-> cardiolipin (15-methyl-hexadecanoyl, iso-C17) + Glycerol | cytosol | 2.7.8.- | HMPREF9489_RS01080 | -
CLPNS140: myristoyl-cardiolipin synthase | 2 Phosphatidylglycerol (ditetradecanoyl, n-C14:0) <-> cardiolipin (tetratetradecanoyl, n-C14:0) + Glycerol | cytosol | 2.7.8.- | HMPREF9489_RS01080 | -
CLPNS160: palmitoyl-cardiolipin synthase | 2 Phosphatidylglycerol (dihexadecanoyl, n-C16:0) <-> cardiolipin (tetrahexadecanoyl, n-C16:0) + Glycerol | cytosol | 2.7.8.- | HMPREF9489_RS01080 | -
CLPNS180: stearoyl-cardiolipin synthase | 2 Phosphatidylglycerol (dioctadecanoyl, n-C18:0) <-> cardiolipin (tetraoctadecanoyl, n-C18:0) + Glycerol | cytosol | 2.7.8.- | HMPREF9489_RS01080 | -
CLPNSAI15: anteisopentadecanoyl-cardiolipin synthase | 2 Phosphatidylglycerol (12-methyl-tetradecanoyl, anteiso-C15) <-> cardiolipin (12-methyl-tetradecanoyl, anteiso-C15) + Glycerol | cytosol | 2.7.8.- | HMPREF9489_RS01080 | -
CLPNSAI17: anteisoheptadecanoyl-cardiolipin synthase | 2 Phosphatidylglycerol (14-methyl-hexadecanoyl, anteiso-C17) <-> cardiolipin (14-methyl-hexadecanoyl, anteiso-C17) + Glycerol | cytosol | 2.7.8.- | HMPREF9489_RS01080 | -
CLPNSI14: isotetradecanoyl-cardiolipin synthase | 2 Phosphatidylglycerol (12-methyltridecanoyl, iso-C14) <-> cardiolipin (12-methyl-tridecanoyl, iso-C14) + Glycerol | cytosol | 2.7.8.- | HMPREF9489_RS01080 | -
CLPNSI15: isopentadecanoyl-cardiolipin synthase | 2 Phosphatidylglycerol (13-methyltetradecanoyl, iso-C15) <-> cardiolipin (13-methyl-tetradecanoyl, iso-C15) + Glycerol | cytosol | 2.7.8.- | HMPREF9489_RS01080 | -
CLPNSI16: isohexadecanoyl-cardiolipin synthase | 2 Phosphatidylglycerol (14-methylpentadecanoyl, iso-C16) <-> cardiolipin (14-methyl-pentadecanoyl, iso-C16) + Glycerol | cytosol | 2.7.8.- | HMPREF9489_RS01080 | -
PSSAI17: isoheptadecanoyl-CDPdiacylglycerol-serine O-phosphatidyltransferase | CDP-1,2-diisoheptadecanoylglycerol (15-methyl-hexadecanoyl, iso-C17) + L-serine -> CMP + proton + Phosphatidylserine (15-methyl-hexadecanoyl, iso-C17) | cytosol | 2.7.8.8 | - | -
PSDI17: isoheptadecanoyl-phosphatidylserine decarboxylase | proton + Phosphatidylserine (15-methyl-hexadecanoyl, iso-C17) -> Carbon dioxide + Phosphatidylethanolamine (15-methyl-hexadecanoyl, iso-C17) | cytosol | 4.1.1.65 | - | -
G3PATI17: isoheptadecanoyl-glycerol-3-phosphate O-acyltransferase | Glycerol 3-phosphate + fa11coa, Iso-C17:0 CoA Isoheptadecanoyl-CoA -> 1-isoheptadecanoyl-sn-glycerol 3-phosphate (15-methyl-hexadecanoyl, iso-C17) + Coenzyme A | cytosol | 2.3.1.15 | HMPREF9489_RS06805 and HMPREF9489_RS06790 | -
ACOAAGPATAI17: anteisoheptadecanoyl-1-acylglycerol-3-phosphate O-acyltransferase | 1-anteisoheptadecanoyl-sn-glycerol 3-phosphate (14-methyl-hexadecanoyl, anteiso-C17) + fa12coa,Anteiso-C17:0 CoA Anteisoheptadecanoyl-CoA -> Coenzyme A + 1,2-dianteisoheptadecanoyl-sn-glycerol 3-phosphate (14-methyl-hexadecanoyl, anteiso-C17) | cytosol | 2.3.1.51 | - | -
DASYNAI17: anteisoheptadecanoyl-phosphatidate cytidylyltransferase | CTP + proton + 1,2-dianteisoheptadecanoyl-sn-glycerol 3-phosphate (14-methyl-hexadecanoyl, anteiso-C17) -> CDP-1,2-dianteisoheptadecanoylglycerol (14-methyl-hexadecanoyl, anteiso-C17) + Diphosphate | cytosol | 2.7.7.41 | HMPREF9489_RS05480 | -
PGSAAI17: anteisoheptadecanoyl-CDPdiacylglycerolsn-glycerol-3-phosphate 3-phosphatidyltransferase | CDP-1,2-dianteisoheptadecanoylglycerol (14-methyl-hexadecanoyl, anteiso-C17) + Glycerol 3-phosphate -> CMP + proton + Phosphatidylglycerophosphate (14-methyl-hexadecanoyl, anteiso-C17) | cytosol | 2.7.8.5 | HMPREF9489_RS07115 | -
PGPPAI17: anteisoheptadecanoyl-Phosphatidylglycerophosphate phosphohydrolase | Water + Phosphatidylglycerophosphate (14-methyl-hexadecanoyl, anteiso-C17) -> Phosphatidylglycerol (14-methyl-hexadecanoyl, anteiso-C17) + hydrogenphosphate | cytosol | 3.1.3.27 | - | -
PSSAAI17: anteisoheptadecanoyl-CDPdiacylglycerol-serine O-phosphatidyltransferase | CDP-1,2-dianteisoheptadecanoylglycerol (14-methyl-hexadecanoyl, anteiso-C17) + L-serine -> CMP + proton + Phosphatidylserine (14-methyl-hexadecanoyl, anteiso-C17) | cytosol | 2.7.8.8 | - | -
PSDAI17: anteisoheptadecanoyl-phosphatidylserine decarboxylase | proton + Phosphatidylserine (14-methyl-hexadecanoyl, anteiso-C17) -> Carbon dioxide + Phosphatidylethanolamine (14-methyl-hexadecanoyl, anteiso-C17) | cytosol | 4.1.1.65 | - | -
G3PATAI17: anteisoheptadecanoyl-glycerol-3-phosphate O-acyltransferase | fa12coa,Anteiso-C17:0 CoA Anteisoheptadecanoyl-CoA + Glycerol 3-phosphate -> 1-anteisoheptadecanoyl-sn-glycerol 3-phosphate (14-methyl-hexadecanoyl, anteiso-C17) + Coenzyme A | cytosol | 2.3.1.15 | HMPREF9489_RS06790 and HMPREF9489_RS06805 | -
DAGK120: diacylglycerol kinase (n-C12:0) | 1,2-Diacyl-sn-glycerol (didodecanoyl, n-C12:0) + ATP -> ADP + proton + 1,2-didodecanoyl-sn-glycerol 3-phosphate | cytosol | 2.7.1.107 | HMPREF9489_RS05450 | -
DASYN120: CDP-diacylglycerol synthetase (n-C12:0) | CTP + proton + 1,2-didodecanoyl-sn-glycerol 3-phosphate -> CDP-1,2-didodecanoylglycerol + Diphosphate | cytosol | 2.7.7.41 | HMPREF9489_RS05480 | -
PGSA120: Phosphatidylglycerol synthase (n-C12:0) | CDP-1,2-didodecanoylglycerol + Glycerol 3-phosphate -> CMP + proton + Phosphatidylglycerophosphate (didodecanoyl, n-C12:0) | cytosol | 2.7.8.5 | HMPREF9489_RS07115 | -
DAGK140: diacylglycerol kinase (n-C14:0) | 1,2-Diacyl-sn-glycerol (ditetradecanoyl, n-C14:0) + ATP -> ADP + proton + 1,2-ditetradecanoyl-sn-glycerol 3-phosphate | cytosol | 2.7.1.107 | HMPREF9489_RS05450 | -
DASYN140: CDP-diacylglycerol synthetase (n-C14:0) | CTP + proton + 1,2-ditetradecanoyl-sn-glycerol 3-phosphate -> CDP-1,2-ditetradecanoylglycerol + Diphosphate | cytosol | 2.7.7.41 | HMPREF9489_RS05480 | -
PGSA140: Phosphatidylglycerol synthase (n-C14:0) | CDP-1,2-ditetradecanoylglycerol + Glycerol 3-phosphate -> CMP + proton + Phosphatidylglycerophosphate (ditetradecanoyl, n-C14:0) | cytosol | 2.7.8.5 | HMPREF9489_RS07115 | -
DAGK141: diacylglycerol kinase (n-C14:1) | 1,2-Diacyl-sn-glycerol (ditetradec-7-enoyl, n-C14:1) + ATP -> ADP + proton + 1,2-ditetradec-7-enoyl-sn-glycerol 3-phosphate | cytosol | 2.7.1.107 | HMPREF9489_RS05450 | -
DASYN141: CDP-diacylglycerol synthetase (n-C14:1) | CTP + proton + 1,2-ditetradec-7-enoyl-sn-glycerol 3-phosphate -> CDP-1,2-ditetradec-7-enoylglycerol + Diphosphate | cytosol | 2.7.7.41 | HMPREF9489_RS05480 | -
PGSA141: Phosphatidylglycerol synthase (n-C14:1) | CDP-1,2-ditetradec-7-enoylglycerol + Glycerol 3-phosphate -> CMP + proton + Phosphatidylglycerophosphate (ditetradec-7-enoyl, n-C14:1) | cytosol | 2.7.8.5 | HMPREF9489_RS07115 | -
DAGK160: diacylglycerol kinase (n-C16:0) | 1,2-Diacyl-sn-glycerol (dihexadecanoyl, n-C16:0) + ATP -> ADP + proton + 1,2-dihexadecanoyl-sn-glycerol 3-phosphate | cytosol | 2.7.1.107 | HMPREF9489_RS05450 | -
DASYN160: CDP-diacylglycerol synthetase (n-C16:0) | CTP + proton + 1,2-dihexadecanoyl-sn-glycerol 3-phosphate -> CDP-1,2-dihexadecanoylglycerol + Diphosphate | cytosol | 2.7.7.41 | HMPREF9489_RS05480 | -
PGSA160: Phosphatidylglycerol synthase (n-C16:0) | CDP-1,2-dihexadecanoylglycerol + Glycerol 3-phosphate -> CMP + proton + Phosphatidylglycerophosphate (dihexadecanoyl, n-C16:0) | cytosol | 2.7.8.5 | HMPREF9489_RS07115 | -
DAGK161: diacylglycerol kinase (n-C16:1) | 1,2-Diacyl-sn-glycerol (dihexadec-9-enoyl, n-C16:1) + ATP -> ADP + proton + 1,2-dihexadec-9-enoyl-sn-glycerol 3-phosphate | cytosol | 2.7.1.107 | HMPREF9489_RS05450 | -
DASYN161: CDP-diacylglycerol synthetase (n-C16:1) | CTP + proton + 1,2-dihexadec-9-enoyl-sn-glycerol 3-phosphate -> CDP-1,2-dihexadec-9-enoylglycerol + Diphosphate | cytosol | 2.7.7.41 | HMPREF9489_RS05480 | -
PGSA161: Phosphatidylglycerol synthase (n-C16:1) | CDP-1,2-dihexadec-9-enoylglycerol + Glycerol 3-phosphate -> CMP + proton + Phosphatidylglycerophosphate (dihexadec-9-enoyl, n-C16:1) | cytosol | 2.7.8.5 | HMPREF9489_RS07115 | -
DAGK180: diacylglycerol kinase (n-C18:0) | 1,2-Diacyl-sn-glycerol (dioctadecanoyl, n-C18:0) + ATP -> ADP + proton + 1,2-dioctadecanoyl-sn-glycerol 3-phosphate | cytosol | 2.7.1.107 | HMPREF9489_RS05450 | -
DASYN180: CDP-diacylglycerol synthetase (n-C18:0) | CTP + proton + 1,2-dioctadecanoyl-sn-glycerol 3-phosphate -> CDP-1,2-dioctadecanoylglycerol + Diphosphate | cytosol | 2.7.7.41 | HMPREF9489_RS05480 | -
PGSA180: Phosphatidylglycerol synthase (n-C18:0) | CDP-1,2-dioctadecanoylglycerol + Glycerol 3-phosphate -> CMP + proton + Phosphatidylglycerophosphate (dioctadecanoyl, n-C18:0) | cytosol | 2.7.8.5 | HMPREF9489_RS07115 | -
PGPP180: phosphatidylglycerol phosphate phosphatase (n-C18:0) | Water + Phosphatidylglycerophosphate (dioctadecanoyl, n-C18:0) -> Phosphatidylglycerol (dioctadecanoyl, n-C18:0) + hydrogenphosphate | cytosol | 3.1.3.27 | - | -
PSSA180: Phosphatidylserine syntase (n-C18:0) | CDP-1,2-dioctadecanoylglycerol + L-serine -> CMP + proton + phosphatidylserine (dioctadecanoyl, n-C18:0) | cytosol | 2.7.8.8 | - | -
PSD180: Phosphatidylserine decarboxylase (n-C18:0) | proton + phosphatidylserine (dioctadecanoyl, n-C18:0) -> Carbon dioxide + phosphatidylethanolamine (dioctadecanoyl, n-C18:0) | cytosol | 4.1.1.65 | - | -
DAGK181: diacylglycerol kinase (n-C18:1) | 1,2-Diacyl-sn-glycerol (dioctadec-11-enoyl, n-C18:1) + ATP -> ADP + proton + 1,2-dioctadec-11-enoyl-sn-glycerol 3-phosphate | cytosol | 2.7.1.107 | HMPREF9489_RS05450 | -
DASYN181: CDP-diacylglycerol synthetase (n-C18:1) | CTP + proton + 1,2-dioctadec-11-enoyl-sn-glycerol 3-phosphate -> CDP-1,2-dioctadec-11-enoylglycerol + Diphosphate | cytosol | 2.7.7.41 | HMPREF9489_RS05480 | -
PGSA181: Phosphatidylglycerol synthase (n-C18:1) | CDP-1,2-dioctadec-11-enoylglycerol + Glycerol 3-phosphate -> CMP + proton + Phosphatidylglycerophosphate (dioctadec-11-enoyl, n-C18:1) | cytosol | 2.7.8.5 | HMPREF9489_RS07115 | -
G3PAT120: glycerol-3-phosphate acyltransferase (C12:0) | Dodecanoyl-ACP (n-C12:0ACP) + Glycerol 3-phosphate -> 1-acyl-sn-glycerol 3-phosphate(2-) + acyl carrier protein | cytosol | 2.3.1.15 | HMPREF9489_RS06805 and HMPREF9489_RS06790 | -
G3PAT140: glycerol-3-phosphate acyltransferase (C14:0) | Glycerol 3-phosphate + Myristoyl-ACP (n-C14:0ACP) -> 1-tetradecanoyl-sn-glycerol 3-phosphate + acyl carrier protein | cytosol | 2.3.1.15 | HMPREF9489_RS06790 and HMPREF9489_RS06805 | -
G3PAT141: glycerol-3-phosphate acyltransferase (C14:1) | Glycerol 3-phosphate + cis-tetradec-7-enoyl-[acyl-carrier protein] (n-C14:1) -> 1-tetradec-7-enoyl-sn-glycerol 3-phosphate + acyl carrier protein | cytosol | 2.3.1.15 | HMPREF9489_RS06805 and HMPREF9489_RS06790 | -
G3PAT160: glycerol-3-phosphate acyltransferase (C16:0) | Glycerol 3-phosphate + Palmitoyl-ACP (n-C16:0ACP) -> 1-hexadecanoyl-sn-glycerol 3-phosphate + acyl carrier protein | cytosol | 2.3.1.15 | HMPREF9489_RS06790 and HMPREF9489_RS06805 | -
G3PAT161: glycerol-3-phosphate acyltransferase (C16:1) | Glycerol 3-phosphate + cis-hexadec-9-enoyl-[acyl-carrier protein] (n-C16:1) -> 1-hexadec-9-enoyl-sn-glycerol 3-phosphate + acyl carrier protein | cytosol | 2.3.1.15 | HMPREF9489_RS06805 and HMPREF9489_RS06790 | -
G3PAT180: glycerol-3-phosphate acyltransferase (C18:0) | Glycerol 3-phosphate + Octadecanoyl-ACP (n-C18:0ACP) -> 1-octadecanoyl-sn-glycerol 3-phosphate + acyl carrier protein | cytosol | 2.3.1.15 | HMPREF9489_RS06805 and HMPREF9489_RS06790 | -
AGPAT180: 1-octadecanoyl-sn-glycerol 3-phosphate O-acyltransferase (n-C18:0) | 1-octadecanoyl-sn-glycerol 3-phosphate + Octadecanoyl-ACP (n-C18:0ACP) -> acyl carrier protein + 1,2-dioctadecanoyl-sn-glycerol 3-phosphate | cytosol | 2.3.1.51 | - | -
G3PAT181: glycerol-3-phosphate acyltransferase (C18:1) | Glycerol 3-phosphate + cis-octadec-11-enoyl-[acyl-carrier protein] (n-C18:1) -> 1-octadec-11-enoyl-sn-glycerol 3-phosphate + acyl carrier protein | cytosol | 2.3.1.15 | HMPREF9489_RS06805 and HMPREF9489_RS06790 | -
G3PATAI15: anteisopentadecanoyl-glycerol-3-phosphate O-acyltransferase | fa4coa,Anteiso-C15:0 CoA Anteisopentadecanoyl-CoA + Glycerol 3-phosphate + proton -> 1-anteisopentadecanoyl-sn-glycerol 3-phosphate (12-methyl-tetradecanoyl, anteiso-C15) + Coenzyme A | cytosol | 2.3.1.15 | HMPREF9489_RS06790 and HMPREF9489_RS06805 | -
G3PATI14: isotetradecanoyl-glycerol-3-phosphate O-acyltransferase | Glycerol 3-phosphate + proton + fa1coa,Iso-C14:0 CoA Isotetradecanoyl-CoA -> 1-isotetradecanoyl-sn-glycerol 3-phosphate (12-methyl-tridecanoyl, iso-C14) + Coenzyme A | cytosol | 2.3.1.15 | HMPREF9489_RS06805 and HMPREF9489_RS06790 | -
G3PATI15: isopentadecanoyl-glycerol-3-phosphate O-acyltransferase | Glycerol 3-phosphate + proton + fa3coa,Iso-C15:0 CoA Isopentadecanoyl-CoA -> 1-isopentadecanoyl-sn-glycerol 3-phosphate (13-methyl-tetradecanoyl, iso-C15) + Coenzyme A | cytosol | 2.3.1.15 | HMPREF9489_RS06790 and HMPREF9489_RS06805 | -
G3PATI16: isohexadecanoyl-glycerol-3-phosphate O-acyltransferase | Glycerol 3-phosphate + proton + fa6coa,Iso-C16:0 CoA Isohexadecanoyl-CoA -> 1-isohexadecanoyl-sn-glycerol 3-phosphate (14-methyl-pentadecanoyl, iso-C16) + Coenzyme A | cytosol | 2.3.1.15 | HMPREF9489_RS06805 and HMPREF9489_RS06790 | -
G3PCT: glycerol-3-phosphate cytidylyltransferase | CTP + Glycerol 3-phosphate + proton -> CDPglycerol + Diphosphate | cytosol | 2.7.7.39 | - | -
G3PD1: Glycerol-3-Phosphate Dehydrogenase (NAD) | Glycerol 3-phosphate + Nicotinamide adenine dinucleotide <-> Dihydroxyacetone phosphate + proton + Nicotinamide adenine dinucleotide - reduced | cytosol | 1.1.1.94 | HMPREF9489_RS05220 | -
G3PD2: glycerol-3-phosphate dehydrogenase (NADP) | Glycerol 3-phosphate + Nicotinamide adenine dinucleotide phosphate -> Dihydroxyacetone phosphate + proton + Nicotinamide adenine dinucleotide phosphate - reduced | cytosol | 1.1.1.94 | HMPREF9489_RS05220 | -
IAHDGK: anteisoheptadecanoyl-Diacylglycerol kinase | 1,2-Dianteisoheptadecanoyl-sn-glycerol + ATP -> ADP + proton + 1,2-dianteisoheptadecanoyl-sn-glycerol 3-phosphate (14-methyl-hexadecanoyl, anteiso-C17) | cytosol | 2.7.1.107 | HMPREF9489_RS05450 | -
IAPDGK: anteisopentadecanoyl-Diacylglycerol kinase | 1,2-Dianteisopentadecanoyl-sn-glycerol + ATP -> ADP + proton + 1,2-dianteisopentadecanoyl-sn-glycerol 3-phosphate (12-methyl-tetradecanoyl, anteiso-C15) | cytosol | 2.7.1.107 | HMPREF9489_RS05450 | -
DASYNAI15: anteisopentadecanoyl-phosphatidate cytidylyltransferase | CTP + proton + 1,2-dianteisopentadecanoyl-sn-glycerol 3-phosphate (12-methyl-tetradecanoyl, anteiso-C15) -> CDP-1,2-dianteisopentadecanoylglycerol (12-methyl-tetradecanoyl, anteiso-C15) + Diphosphate | cytosol | 2.7.7.41 | HMPREF9489_RS05480 | -
PGSAAI15: anteisopentadecanoyl-CDPdiacylglycerolsn-glycerol-3-phosphate 3-phosphatidyltransferase | CDP-1,2-dianteisopentadecanoylglycerol (12-methyl-tetradecanoyl, anteiso-C15) + Glycerol 3-phosphate -> CMP + proton + Phosphatidylglycerophosphate (12-methyl-tetradecanoyl, anteiso-C15) | cytosol | 2.7.8.5 | HMPREF9489_RS07115 | -
IHDGK: isoheptadecanoyl-Diacylglycerol kinase | 1,2-Diisoheptadecanoyl-sn-glycerol + ATP -> ADP + proton + 1,2-diisoheptadecanoyl-sn-glycerol 3-phosphate (15-methyl-hexadecanoyl, iso-C17) | cytosol | 2.7.1.107 | HMPREF9489_RS05450 | -
IHXDGK: isohexadecanoyl-Diacylglycerol kinase | 1,2-Diisohexadecanoyl-sn-glycerol + ATP -> ADP + proton + 1,2-diisohexadecanoyl-sn-glycerol 3-phosphate (14-methyl-pentadecanoyl, iso-C16) | cytosol | 2.7.1.107 | HMPREF9489_RS05450 | -
DASYNI16: isohexadecanoyl-phosphatidate cytidylyltransferase | CTP + proton + 1,2-diisohexadecanoyl-sn-glycerol 3-phosphate (14-methyl-pentadecanoyl, iso-C16) -> CDP-1,2-diisohexadecanoylglycerol (14-methyl-pentadecanoyl, iso-C16) + Diphosphate | cytosol | 2.7.7.41 | HMPREF9489_RS05480 | -
PGSAI16: isohexadecanoyl-CDPdiacylglycerolsn-glycerol-3-phosphate 3-phosphatidyltransferase | CDP-1,2-diisohexadecanoylglycerol (14-methyl-pentadecanoyl, iso-C16) + Glycerol 3-phosphate -> CMP + proton + Phosphatidylglycerophosphate (14-methylpentadecanoyl, iso-C16) | cytosol | 2.7.8.5 | HMPREF9489_RS07115 | -
IPDGK: isopentadecanoyl-Diacylglycerol kinase | 1,2-Diisopentadecanoyl-sn-glycerol + ATP -> ADP + proton + 1,2-diisopentadecanoyl-sn-glycerol 3-phosphate (13-methyl-tetradecanoyl, iso-C15) | cytosol | 2.7.1.107 | HMPREF9489_RS05450 | -
DASYNI15: isopentadecanoyl-phosphatidate cytidylyltransferase | CTP + proton + 1,2-diisopentadecanoyl-sn-glycerol 3-phosphate (13-methyl-tetradecanoyl, iso-C15) -> CDP-1,2-diisopentadecanoylglycerol (13-methyl-tetradecanoyl, iso-C15) + Diphosphate | cytosol | 2.7.7.41 | HMPREF9489_RS05480 | -
PGSAI15: isopentadecanoyl-CDPdiacylglycerolsn-glycerol-3-phosphate 3-phosphatidyltransferase | CDP-1,2-diisopentadecanoylglycerol (13-methyl-tetradecanoyl, iso-C15) + Glycerol 3-phosphate -> CMP + proton + Phosphatidylglycerophosphate (13-methyltetradecanoyl, iso-C15) | cytosol | 2.7.8.5 | HMPREF9489_RS07115 | -
ITDGK: isotetradecanoyl-Diacylglycerol kinase | 1,2-Diisotetradecanoyl-sn-glycerol + ATP -> ADP + proton + 1,2-diisotetradecanoyl-sn-glycerol 3-phosphate (12-methyl-tridecanoyl, iso-C14) | cytosol | 2.7.1.107 | HMPREF9489_RS05450 | -
DASYNI14: isotetradecanoyl-phosphatidate cytidylyltransferase | CTP + proton + 1,2-diisotetradecanoyl-sn-glycerol 3-phosphate (12-methyl-tridecanoyl, iso-C14) -> CDP-1,2-diisotetradecanoylglycerol (12-methyl-tridecanoyl, iso-C14) + Diphosphate | cytosol | 2.7.7.41 | HMPREF9489_RS05480 | -
PGSAI14: isotetradecanoyl-CDPdiacylglycerolsn-glycerol-3-phosphate 3-phosphatidyltransferase | CDP-1,2-diisotetradecanoylglycerol (12-methyl-tridecanoyl, iso-C14) + Glycerol 3-phosphate -> CMP + proton + Phosphatidylglycerophosphate (12-methyltridecanoyl, iso-C14) | cytosol | 2.7.8.5 | HMPREF9489_RS07115 | -
MALACPS: Malonyl-ACP synthase | Acetoacetyl-ACP + Carbon dioxide + Coenzyme A -> Acetyl-CoA + proton + Malonyl-[acyl-carrier protein] | cytosol | - | - | -